Pathway: Streptomycin biosynthesis - Staphylococcus aureus subsp. aureus USA300_TCH1516 (CA-MRSA)
KEGG pathway sax00521
Organism: Staphylococcus aureus subsp. aureus USA300_TCH1516 (CA-MRSA) (Prokaryotes > Bacteria > Bacilli > Staphylococcus)
The steps and any description are KEGG's general ones. This genome's genes are matched to them by orthology.
Class: Metabolism > Biosynthesis of other secondary metabolites

Reactions
* D-Glucose 1-phosphate <=> D-Glucose 6-phosphate (R08639, EC 5.4.2.2). Catalysed by phosphoglucomutase: USA300HOU_2482.
* 1D-myo-Inositol 3-phosphate => myo-Inositol. 1D-myo-Inositol 3-phosphate + H2O <=> myo-Inositol + Orthophosphate (R01187, EC 3.1.3.25). Catalysed by myo-inositol-1(or 4)-monophosphatase: suhB (USA300HOU_2293).
* D-Glucose => D-Glucose 6-phosphate. ATP + D-Glucose <=> ADP + D-Glucose 6-phosphate (R00299, EC 2.7.1.2). Catalysed by glucokinase: glcK (USA300HOU_1549).
